One subsystem of gapseq_com (YunliEricHsieh/IMIC), a genome-scale metabolic model of an organism or community that the file does not name: 4 reactions and 7 genes.
The model file names no subsystems; reactions are grouped by the subsystem or pathway that their identifiers have in BiGG, VMH, KEGG or MetaCyc, so a group may be only a fragment of its pathway.

reaction | equation | compartment | EC | gene rule | PMID
nitric-oxide:ferricytochrome-c oxidoreductase | 2 H+-c0 [c 8] + Cytochrome c2+-c0 [c 8] + Nitrite-e0 [extracellular space] => NO-e0 [extracellular space] + H2O-e0 [extracellular space] + Cytochrome c3+-c0 [c 8] | several | - | HLX50_22215 | -
nitric-oxide:ferricytochrome-c2 oxidoreductase | 2 H+-c0 + Nitrite-c0 + Ferrocytochrome c2-c0 => NO-c0 + H2O-c0 + Ferricytochrome c2-c0 | c 8 | - | HLX50_02140 or HLX50_04245 or HLX50_07185 or HLX50_08315 or HLX50_16200 | -
nitric-oxide:oxidized azurin oxidoreductase | 2 H+-c0 + Nitrite-c0 + Reduced azurin-c0 => NO-c0 + H2O-c0 + Oxidized azurin-c0 | c 8 | - | HLX50_02640 | -
Nitrite reductase (NO forming) | 2 H+-c0 + Nitrite-c0 + Cytochrome c2+-c0 => NO-c0 + H2O-c0 + Cytochrome c3+-c0 | c 8 | - | - | -

Subsystem: nitrite-dependent anaerobic methane oxidation